Model Exported from COBRA Toolbox (Sami990/Methanogens): Pyrimidine metabolism; rn01100 Metabolic pathways; rn01232 Nucleotide metabolism; rn01240 Biosynthesis of cofactors
Organism: an organism or community that the file does not name
5 reactions.

reaction | equation | compartment | EC | gene rule | PMID
ATP:UMP phosphotransferase | ATP; Adenosine 5'-triphosphate + UMP; Uridylic acid; Uridine monophosphate; Uridine 5'-monophosphate; 5'Uridylic acid; Uridylate ⇌ ADP; Adenosine 5'-diphosphate + UDP; Uridine 5'-diphosphate | cytoplasm | 2.7.4.4, 2.7.4.14, 2.7.4.22 | - | -
ATP:UDP phosphotransferase | ATP; Adenosine 5'-triphosphate + UDP; Uridine 5'-diphosphate ⇌ ADP; Adenosine 5'-diphosphate + UTP; Uridine 5'-triphosphate; Uridine triphosphate | cytoplasm | 2.7.4.6 | - | -
ATP:CDP phosphotransferase | ATP; Adenosine 5'-triphosphate + CDP; Cytidine 5'-diphosphate; Cytidine diphosphate ⇌ ADP; Adenosine 5'-diphosphate + CTP; Cytidine 5'-triphosphate; Cytidine triphosphate | cytoplasm | 2.7.4.6 | - | -
UTP:ammonia ligase (ADP-forming) | ATP; Adenosine 5'-triphosphate + Ammonia; NH3 + UTP; Uridine 5'-triphosphate; Uridine triphosphate ⇌ ADP; Adenosine 5'-diphosphate + Orthophosphate; Phosphate; Phosphoric acid; Orthophosphoric acid + CTP; Cytidine 5'-triphosphate; Cytidine triphosphate | cytoplasm | 6.3.4.2 | - | -
UTP:L-glutamine amido-ligase (ADP-forming) | H2O; Water + ATP; Adenosine 5'-triphosphate + L-Glutamine; L-2-Aminoglutaramic acid + UTP; Uridine 5'-triphosphate; Uridine triphosphate ⇌ ADP; Adenosine 5'-diphosphate + Orthophosphate; Phosphate; Phosphoric acid; Orthophosphoric acid + L-Glutamate; L-Glutamic acid; L-Glutaminic acid; Glutamate + CTP; Cytidine 5'-triphosphate; Cytidine triphosphate | cytoplasm | 6.3.4.2 | - | -